One subsystem of SRR9205640.asm1 (Gibbons-Lab/2021_microbiome_course_data), a genome-scale metabolic model of an organism or community that the file does not name: 4 reactions and 7 genes.
The model file names no subsystems; reactions are grouped by the subsystem or pathway that their identifiers have in BiGG, VMH, KEGG or MetaCyc, so a group may be only a fragment of its pathway.

1. Fatty acid biosynthesis (n-C14:1)
   Dodecanoyl-ACP (n-C12:0ACP) + 2 H+ + Malonyl-[acyl-carrier protein] + Nicotinamide adenine dinucleotide phosphate - reduced -> Acyl carrier protein + CO2 + H2O + Nicotinamide adenine dinucleotide phosphate + Cis-tetradec-7-enoyl-[acyl-carrier protein] (n-C14:1)  (cytosol)
   Genes: (k141_33_55 and k141_3_17 and k141_5_19 and k141_8_36) or (k141_33_55 and k141_5_12 and k141_5_19 and k141_8_36)

2. B-ketoacyl synthetase (octadecanoate), EC 2.3.1.41
   Acetyl-CoA + 23 H+ + 8 Malonyl CoA + 16 Nicotinamide adenine dinucleotide phosphate - reduced -> 8 CO2 + 9 Coenzyme A + 7 H2O + 16 Nicotinamide adenine dinucleotide phosphate + Octadecanoate (n-C18:0)  (cytosol)
   Genes: (k141_33_55 and k141_3_17 and k141_5_19 and k141_60_3) or (k141_21_10 and k141_33_55 and k141_3_17 and k141_5_19 and k141_60_3)

3. B-ketoacyl synthetase (n-C18:1)
   Acetyl-CoA + 22 H+ + 8 Malonyl CoA + 15 Nicotinamide adenine dinucleotide phosphate - reduced -> 8 CO2 + 9 Coenzyme A + 7 H2O + 15 Nicotinamide adenine dinucleotide phosphate + Octadecenoate (n-C18:1)  (cytosol)
   Genes: (k141_33_55 and k141_3_17 and k141_5_19 and k141_60_3) or (k141_21_10 and k141_33_55 and k141_3_17 and k141_5_19 and k141_60_3)

4. B-ketoacyl synthetase (n-C16:1)
   Acetyl-CoA + 19 H+ + 7 Malonyl CoA + 13 Nicotinamide adenine dinucleotide phosphate - reduced -> 7 CO2 + 8 Coenzyme A + 6 H2O + Hexadecenoate (n-C16:1) + 13 Nicotinamide adenine dinucleotide phosphate  (cytosol)
   Genes: (k141_33_55 and k141_3_17 and k141_5_19 and k141_60_3) or (k141_21_10 and k141_33_55 and k141_3_17 and k141_5_19 and k141_60_3)

Genes: k141_33_55, k141_3_17, k141_5_19, k141_8_36, k141_5_12, k141_60_3, k141_21_10

Subsystem: Fatty acid synthesis